Valine, leucine and isoleucine degradation in Bacillus subtilis subsp. subtilis str. 168
Subsystem of nim1_transposed_filled_constrained (YahyaFarooqi/AntiGEM), a genome-scale metabolic model of Bacillus subtilis subsp. subtilis str. 168. It holds 3 reactions and 4 genes.
The model file names no subsystems; reactions are grouped by the subsystem or pathway that their identifiers have in BiGG, VMH, KEGG or MetaCyc, so a group may be only a fragment of its pathway.

1. 2-oxoisovalerate dehydrogenase (acylating; 4-methyl-2-oxopentaoate) (OIVD1r), EC 1.2.1.25
   4-Methyl-2-oxopentanoate + CoA + NAD+ -> CO2 + Isovaleryl-CoA + NADH  (cytosol)
   Genes: bkdAA [BSU24050] and bkdAB [BSU24040] and bkdB [BSU24030] and lpdV [BSU24060]
   Rhea 25179, 25180; KEGG R01651; MetaNetX MNXR102172

2. 2-oxoisovalerate dehydrogenase (acylating; 3-methyl-2-oxobutanoate) (OIVD2), EC 1.2.1.25
   3-Methyl-2-oxobutanoate + CoA + NAD+ -> CO2 + Isobutyryl-CoA + NADH  (cytosol)
   Genes: bkdAA [BSU24050] and bkdAB [BSU24040] and bkdB [BSU24030] and lpdV [BSU24060]
   Rhea 13997, 13999; KEGG R01210; MetaNetX MNXR102173

3. 2-oxoisovalerate dehydrogenase (acylating; 3-methyl-2-oxopentanoate) (OIVD3), EC 1.2.1.25
   (S)-3-Methyl-2-oxopentanoate + CoA + NAD+ -> 2-Methylbutanoyl-CoA + CO2 + NADH  (cytosol)
   Genes: bkdAA [BSU24050] and bkdAB [BSU24040] and bkdB [BSU24030] and lpdV [BSU24060]
   Rhea 30907, 30908; MetaNetX MNXR102174

Genes: bkdAA, bkdAB, bkdB, lpdV